# Benzoate degradation II (SMP0515458)

Organism: Helicobacter bilis ATCC 43879
Category: Metabolite Pathway / Metabolic
Propagated by homology from SMP0246344

## Description
Benzoate, an environmental pollutant, is utilized by bacteria such as Aromatoleum aromaticum to yield energy and carbon. While the precise transport mechanisms remain under research, it is proposed that benzoate is transported across the cell membrane passively or actively via transport proteins such as permeases and porins. Benzoate is then converted to benzoyl-CoA by benzoate-CoA ligase. Benzoyl-CoA is then used for phenylalanine metabolism and processes e.g., biosynthesis of alkaloids